One subsystem of Path2Models BMID000000141297, a genome-scale metabolic model of Escherichia coli O26:H11 (strain 11368 / EHEC): 16 reactions and 26 genes.
The model assigns no subsystems; reactions are grouped by the KEGG pathway of their KEGG reaction, so a group may be only a fragment of its pathway. Arrows are two-way because the pipeline did not curate directions.

reaction | equation | compartment | EC | gene rule | PMID
ATP:L-aspartate 4-phosphotransferase | ATP + L-aspartate(1-) ⇌ 4-phosphonato-L-aspartic acid(2-) + ADP | intracellular | 2.7.2.4 | ECO26_0002 or ECO26_4644 or ECO26_5139 or MetaCyc_GCY7_2_MONOMER or MetaCyc_GCY7_4792_MONOMER or MetaCyc_GCY7_5324_MONOMER | -
L-Aspartate-4-semialdehyde:NADP+ oxidoreductase (phosphorylating) | H(+) + 4-phosphonato-L-aspartic acid(2-) + NADPH ⇌ L-aspartate 4-semialdehyde + NADP(+) + phosphate | intracellular | 1.2.1.11 | ECO26_4523 or MetaCyc_GCY7_4670_MONOMER | -
L-Homoserine:NAD+ oxidoreductase | H(+) + NADH(2-) + L-aspartate 4-semialdehyde ⇌ L-homoserine zwitterion + NAD(+) | intracellular | 1.1.1.3 | ECO26_0002 or ECO26_4644 | -
L-homoserine:NADP+ oxidoreductase | H(+) + L-aspartate 4-semialdehyde + NADPH ⇌ L-homoserine zwitterion + NADP(+) | intracellular | 1.1.1.3 | ECO26_0002 or ECO26_4644 or MetaCyc_GCY7_2_MONOMER or MetaCyc_GCY7_4792_MONOMER | -
2,3,4,5-Tetrahydrodipicolinate:NADP+ oxidoreductase | H(+) + NADPH + (S)-2,3-dihydrodipicolinate ⇌ (S)-2,3,4,5-tetrahydrodipicolinate(2-) + NADP(+) | intracellular | 1.3.1.26 | ECO26_0031 | -
2,3,4,5-Tetrahydrodipicolinate:NAD+ oxidoreductase | H(+) + NADH(2-) + (S)-2,3-dihydrodipicolinate ⇌ (S)-2,3,4,5-tetrahydrodipicolinate(2-) + NAD(+) | intracellular | 1.3.1.26 | ECO26_0031 | -
Succinyl-CoA:2,3,4,5-tetrahydropyridine-2,6-dicarboxylate N-succinyltransferase | H2O + (S)-2,3,4,5-tetrahydrodipicolinate(2-) + succinyl-CoA(5-) ⇌ CoA + L-2-succinylamino-6-oxoheptanedioate(3-) | intracellular | 2.3.1.117 | ECO26_0168 | -
N-Succinyl-L-2,6-diaminoheptanedioate:2-oxoglutarate amino-transferase | L-2-succinylamino-6-oxoheptanedioate(3-) + L-glutamate ⇌ N-(3-carboxylatopropionyl)-LL-2,6-diaminopimelate(2-) + 2-oxoglutarate | intracellular | 2.6.1.17 | ECO26_4448 or MetaCyc_GCY7_4595_MONOMER | -
N-Succinyl-LL-2,6-diaminoheptanedioate amidohydrolase | succinate(2-) + (2S,6S)-2,6-diaminopimelic acid dizwitterion ⇌ N-(3-carboxylatopropionyl)-LL-2,6-diaminopimelate(2-) + H2O | intracellular | 3.5.1.18 | ECO26_3515 or MetaCyc_GCY7_3611_MONOMER | -
R04336 | H(+) + H2O + (S)-2,3,4,5-tetrahydrodipicolinate(2-) ⇌ (S)-2-amino-6-oxopimelate | intracellular | 3.5.99.- | - | -
L-aspartate-4-semialdehyde hydro-lyase [adding pyruvate and cyclizing; (2S,4S)-4-hydroxy-2,3,4,5-tetrahydrodipicolinate-forming] | pyruvate + L-aspartate 4-semialdehyde ⇌ H(+) + H2O + (4S)-4-hydroxy-2,3,4,5-tetrahydro-(2S)-dipicolinate | intracellular | 4.3.3.-, 4.3.3.7 | ECO26_3524 or MetaCyc_GCY7_3620_MONOMER | -
UDP-N-acetylmuramoyl-L-alanyl-D-glutamyl-meso-2,6-diaminoheptanedioate:D-alanyl-D-alanine ligase(ADP-forming) | H(+) + UDP-N-acetylmuramoyl-L-alanyl-D-glutamyl-6-carboxy-L-lysyl-D-alanyl-D-alanine + ADP + phosphate ⇌ UDP-N-acetylmuramoyl-L-alanyl-D-gamma-glutamyl-meso-2,6-diaminoheptanedioate(4-) + ATP + D-alanyl-D-alanine | intracellular | 6.3.2.10, 6.3.2.15 | ECO26_0089 or MetaCyc_GCY7_90_MONOMER | -
UDP-N-acetylmuramoyl-L-alanyl-D-glutamate:(L)-meso-2,6-diaminoheptanedioate gamma-ligase (ADP-forming) | H(+) + UDP-N-acetylmuramoyl-L-alanyl-D-gamma-glutamyl-meso-2,6-diaminoheptanedioate(4-) + ADP + phosphate ⇌ ATP + meso-2,6-diaminopimelic acid dizwitterion + UDP-N-acetylmuramoyl-L-alanyl-D-glutamate(4-) | intracellular | 6.3.2.13 | ECO26_0088 or MetaCyc_GCY7_89_MONOMER | -
LL-2,6-Diaminoheptanedioate 2-epimerase | (2S,6S)-2,6-diaminopimelic acid dizwitterion ⇌ meso-2,6-diaminopimelic acid dizwitterion | intracellular | 5.1.1.7 | ECO26_4777 or MetaCyc_GCY7_4932_MONOMER | -
meso-2,6-diaminoheptanedioate carboxy-lyase (L-lysine-forming) | H(+) + meso-2,6-diaminopimelic acid dizwitterion ⇌ CO(2) + L-lysinium(1+) | intracellular | 4.1.1.20 | ECO26_3911 or MetaCyc_GCY7_4034_MONOMER | -
2-Hydroxybutane-1,2,4-tricarboxylate hydro-lyase | H2O + but-1-ene-1,2,4-tricarboxylate ⇌ (2R)-homocitrate | intracellular | 4.2.1.114, 4.2.1.36, 4.2.1.79 | ECO26_0825 or ECO26_1842 | -

Subsystem: Lysine biosynthesis